A KEGG organism pathway
Organism: Nostoc sp. NIES-3756 (Prokaryotes > Bacteria > Cyanobacteriota > Nostoc) (part 3 of 7)
Genes are placed on KEGG's reference pathway by orthology. The organism may not use every step.

Reaction sequence 31:
2) gamma-Carotene <=> beta-Carotene (R03824, EC 5.5.1.19). Catalysed by lycopene cyclase CruA: NOS3756_10060; lycopene cyclase CruP: NOS3756_04720.
3) beta-Carotene => beta-Cryptoxanthin. beta-Carotene + 2 Reduced ferredoxin + H+ + Oxygen <=> beta-Cryptoxanthin + 2 Oxidized ferredoxin + H2O (R07558, EC 1.14.13.-). Catalysed by beta-carotene hydroxylase: NOS3756_19310.
4) beta-Cryptoxanthin => Zeaxanthin. beta-Cryptoxanthin + 2 Reduced ferredoxin + H+ + Oxygen <=> Zeaxanthin + 2 Oxidized ferredoxin + H2O (R07559, EC 1.14.13.-). Catalysed by beta-carotene hydroxylase: NOS3756_19310.

Reaction sequence 32:
1) Dimethylallyl diphosphate + Isopentenyl diphosphate <=> Geranyl diphosphate. Dimethylallyl diphosphate + Isopentenyl diphosphate <=> Diphosphate + Geranyl diphosphate (R01658, EC 2.5.1.1). Catalysed by geranylgeranyl diphosphate synthase, type II: NOS3756_40290.
2) Geranyl diphosphate + Isopentenyl diphosphate <=> trans,trans-Farnesyl diphosphate. Geranyl diphosphate + Isopentenyl diphosphate <=> Diphosphate + trans,trans-Farnesyl diphosphate (R02003, EC 2.5.1.10). Catalysed by geranylgeranyl diphosphate synthase, type II: NOS3756_40290.
3) trans,trans-Farnesyl diphosphate + Isopentenyl diphosphate <=> Geranylgeranyl diphosphate. trans,trans-Farnesyl diphosphate + Isopentenyl diphosphate <=> Diphosphate + Geranylgeranyl diphosphate (R02061, EC 2.5.1.29). Catalysed by geranylgeranyl diphosphate synthase, type II: NOS3756_40290.

Reaction sequence 33:
1) L-Glutamate <=> L-Glutamyl 5-phosphate. ATP + L-Glutamate <=> ADP + L-Glutamyl 5-phosphate (R00239, EC 2.7.2.11). Catalysed by glutamate 5-kinase: NOS3756_04310.
2) L-Glutamyl 5-phosphate <=> L-Glutamate 5-semialdehyde. L-Glutamate 5-semialdehyde + Orthophosphate + NADP+ <=> L-Glutamyl 5-phosphate + NADPH + H+ (R03313, EC 1.2.1.41). Catalysed by glutamate-5-semialdehyde dehydrogenase: NOS3756_29180, NOS3756_29670.
3) L-Glutamate 5-semialdehyde <=> (S)-1-Pyrroline-5-carboxylate. L-Glutamate 5-semialdehyde <=> (S)-1-Pyrroline-5-carboxylate + H2O (R03314). Non-enzymatic.
4) (S)-1-Pyrroline-5-carboxylate <=> L-Proline. L-Proline + NADP+ <=> (S)-1-Pyrroline-5-carboxylate + NADPH + H+ (R01251, EC 1.5.1.2). Catalysed by pyrroline-5-carboxylate reductase: NOS3756_24870, NOS3756_40610.

Reaction sequence 34:
1) Triacylglycerol <=> 1,2-Diacyl-sn-glycerol. Triacylglycerol + H2O <=> 1,2-Diacyl-sn-glycerol + Fatty acid (R02250, EC 3.1.1.3). Catalysed by triacylglycerol lipase: NOS3756_39950.
2) 1,2-Diacyl-sn-glycerol <=> 1-Acylglycerol. 1,2-Diacyl-sn-glycerol + H2O <=> 1-Acylglycerol + Fatty acid (R02687, EC 3.1.1.3). Catalysed by triacylglycerol lipase: NOS3756_39950.
3) 1-Acylglycerol <=> Glycerol. 1-Acylglycerol + H2O <=> Glycerol + Fatty acid (R01351, EC 3.1.1.23). Catalysed by acylglycerol lipase: NOS3756_32600.

Reaction sequence 35:
1) D-Glucose 1-phosphate <=> UDP-glucose. UTP + D-Glucose 1-phosphate <=> Diphosphate + UDP-glucose (R00289, EC 2.7.7.9). Catalysed by UTP--glucose-1-phosphate uridylyltransferase: NOS3756_21850; UTP---glucose-1-phosphate uridylyltransferase: NOS3756_46210.
2) UDP-glucose <=> UDP-6-sulfoquinovose. UDP-glucose + Sulfite <=> UDP-6-sulfoquinovose + H2O (R05775, EC 3.13.1.1). Catalysed by UDP-sulfoquinovose synthase: NOS3756_03160.
3) UDP-6-sulfoquinovose + 1,2-Diacyl-sn-glycerol <=> Sulfoquinovosyldiacylglycerol. UDP-6-sulfoquinovose + 1,2-Diacyl-sn-glycerol <=> Sulfoquinovosyldiacylglycerol + UDP (R06867). Catalysed by sulfoquinovosyltransferase: NOS3756_03170.

Reaction sequence 36:
1) D-Fructose 6-phosphate <=> D-Mannose 6-phosphate. D-Mannose 6-phosphate <=> D-Fructose 6-phosphate (R00772, EC 5.3.1.8). Catalysed by mannose-6-phosphate isomerase: NOS3756_01380, NOS3756_08770.
2) D-Mannose 6-phosphate <=> D-Mannose 1-phosphate (R01818, EC 5.4.2.8). Catalysed by mannose-1-phosphate guanylyltransferase / phosphomannomutase: NOS3756_26590.
3) D-Mannose 1-phosphate <=> GDP-mannose. GTP + D-Mannose 1-phosphate <=> Diphosphate + GDP-mannose (R00885, EC 2.7.7.13). Catalysed by mannose-1-phosphate guanylyltransferase: NOS3756_46210; mannose-1-phosphate guanylyltransferase: NOS3756_09500; mannose-1-phosphate guanylyltransferase / phosphomannomutase: NOS3756_26590.

Reaction sequence 37:
1) L-Serine <=> O-Acetyl-L-serine. L-Serine + Acetyl-CoA <=> O-Acetyl-L-serine + CoA (R00586, EC 2.3.1.30). Catalysed by serine O-acetyltransferase: NOS3756_14450, NOS3756_17330, NOS3756_35650.
2) O-Acetyl-L-serine + Hydrogen sulfide <=> L-Cysteine. O-Acetyl-L-serine + Hydrogen sulfide <=> L-Cysteine + Acetate (R00897, EC 2.5.1.47). Catalysed by cysteine synthase: NOS3756_32190, NOS3756_46670, NOS3756_47210.

Reaction sequence 38:
1) Nitrate <=> Nitrite. Nitrite + H2O + 2 Oxidized ferredoxin <=> Nitrate + 2 Reduced ferredoxin (R00791, EC 1.7.7.2). Catalysed by ferredoxin-nitrate reductase: NOS3756_02370.
2) Nitrite <=> Ammonia. Ammonia + 2 H2O + 6 Oxidized ferredoxin <=> Nitrite + 6 Reduced ferredoxin + 6 H+ (R00790, EC 1.7.7.1). Catalysed by ferredoxin-nitrite reductase: nirA (NOS3756_02310), NOS3756_06400.

Reaction sequence 39:
1) alpha-D-Galactose <=> alpha-D-Galactose 1-phosphate. ATP + alpha-D-Galactose <=> ADP + alpha-D-Galactose 1-phosphate (R01092, EC 2.7.1.6). Catalysed by galactokinase: NOS3756_30280, NOS3756_30320.
2) alpha-D-Galactose 1-phosphate <=> UDP-alpha-D-galactose. UDP-glucose + alpha-D-Galactose 1-phosphate <=> D-Glucose 1-phosphate + UDP-alpha-D-galactose (R00955, EC 2.7.7.12). Catalysed by UDPglucose--hexose-1-phosphate uridylyltransferase: NOS3756_27710.

Reaction sequence 40:
1) Phosphoenolpyruvate + CO2 <=> Oxaloacetate. Orthophosphate + Oxaloacetate <=> H2O + Phosphoenolpyruvate + CO2 (R00345, EC 4.1.1.31). Catalysed by phosphoenolpyruvate carboxylase: NOS3756_02730.
2) Oxaloacetate <=> (S)-Malate. (S)-Malate + NAD+ <=> Oxaloacetate + NADH + H+ (R00342, EC 1.1.1.37). Catalysed by malate dehydrogenase: NOS3756_08560.

Reaction sequence 41 (genes listed for only part of it):
1) Octanoyl-[acp] <=> [Lipoyl-carrier protein E2]-N6-octanoyl-L-lysine. Reaction R12427. No gene is listed for this step.
2) [Lipoyl-carrier protein E2]-N6-octanoyl-L-lysine <=> Enzyme N6-(dihydrolipoyl)lysine. [Lipoyl-carrier protein E2]-N6-octanoyl-L-lysine + [Fe-S] cluster scaffold protein carrying a [4Fe-4S]2+ cluster + 2 S-Adenosyl-L-methionine + 2 Reduced [2Fe-2S] ferredoxin + 8 H+ <=> Enzyme N6-(dihydrolipoyl)lysine + [Fe-S] cluster scaffold protein + 2 Hydrogen sulfide + 4 Fe2+ + 2 L-Methionine + 2 5'-Deoxyadenosine + 2 Oxidized [2Fe-2S] ferredoxin (R12423, EC 2.8.1.8). Catalysed by lipoyl synthase: NOS3756_18170, NOS3756_36970.
3) From the substrate of step 1: Octanoyl-[acp] <=> [Glycine cleavage system H]-N6-octanoyl-L-lysine. Reaction R12428. No gene is listed for this step.
4) [Glycine cleavage system H]-N6-octanoyl-L-lysine <=> Dihydrolipoylprotein. [Glycine cleavage system H]-N6-octanoyl-L-lysine + [Fe-S] cluster scaffold protein carrying a [4Fe-4S]2+ cluster + 2 S-Adenosyl-L-methionine + 2 Reduced [2Fe-2S] ferredoxin + 8 H+ <=> Dihydrolipoylprotein + [Fe-S] cluster scaffold protein + 2 Hydrogen sulfide + 4 Fe2+ + 2 L-Methionine + 2 5'-Deoxyadenosine + 2 Oxidized [2Fe-2S] ferredoxin (R12424, EC 2.8.1.8). Catalysed by lipoyl synthase: NOS3756_18170, NOS3756_36970.

Reaction sequence 42:
1) L-Proline <=> (S)-1-Pyrroline-5-carboxylate. L-Proline + Quinone <=> (S)-1-Pyrroline-5-carboxylate + Hydroquinone (R01253, EC 1.5.5.2). Catalysed by RHH-type transcriptional regulator, proline utilization regulon repressor / proline dehydrogenase / delta 1-pyrroline-5-carboxylate dehydrogenase: NOS3756_52660.
2) (S)-1-Pyrroline-5-carboxylate <=> L-Glutamate 5-semialdehyde. L-Glutamate 5-semialdehyde <=> (S)-1-Pyrroline-5-carboxylate + H2O (R03314). Non-enzymatic.
3) L-Glutamate 5-semialdehyde <=> L-Glutamate. L-Glutamate 5-semialdehyde + NADP+ + H2O <=> L-Glutamate + NADPH + H+ (R13148, EC 1.2.1.88). Catalysed by RHH-type transcriptional regulator, proline utilization regulon repressor / proline dehydrogenase / delta 1-pyrroline-5-carboxylate dehydrogenase: NOS3756_52660.

Reaction sequence 43:
1) GDP-mannose <=> GDP-4-dehydro-6-deoxy-D-mannose. GDP-mannose <=> GDP-4-dehydro-6-deoxy-D-mannose + H2O (R00888, EC 4.2.1.47). Catalysed by GDPmannose 4,6-dehydratase: NOS3756_10800, NOS3756_13940.
2) GDP-4-dehydro-6-deoxy-D-mannose <=> GDP-L-fucose. GDP-L-fucose + NADP+ <=> GDP-4-dehydro-6-deoxy-D-mannose + NADPH + H+ (R05692, EC 1.1.1.271). Catalysed by GDP-L-fucose synthase: NOS3756_10790.

Reaction sequence 44:
1) UDP-glucose <=> UDP-alpha-D-galactose (R00291, EC 5.1.3.2). Catalysed by UDP-glucose 4-epimerase: NOS3756_03900, NOS3756_14090.
2) UDP-alpha-D-galactose <=> UDP-alpha-D-galactofuranose (R00505, EC 5.4.99.9). Catalysed by UDP-galactopyranose mutase: NOS3756_32100.

Reaction sequence 45 (genes listed for only part of it):
1) Acetyl-CoA + Oxaloacetate <=> Citrate. Reaction R00351 (NOS3756_34610), as in step 1 of reaction sequence 13.
2) Citrate <=> Isocitrate. Reaction R01325 (NOS3756_07570), as in step 2 of reaction sequence 13. Then: Reaction R01900 (NOS3756_07570), as in step 2 of reaction sequence 13. Alternatively: Reaction R01324 (NOS3756_07570), as in step 2 of reaction sequence 13.
3) Isocitrate <=> 2-Oxoglutarate. Reaction R01899 (NOS3756_19160), as in step 3 of reaction sequence 13. Then: Reaction R00268 (NOS3756_19160), as in step 3 of reaction sequence 13. Alternatively: Reaction R00267 (NOS3756_19160), as in step 3 of reaction sequence 13.
4) 2-Oxoglutarate + Enzyme N6-(lipoyl)lysine => [Dihydrolipoyllysine-residue succinyltransferase] S-succinyldihydrolipoyllysine. Reaction R00621 then R03316 or R01700. No gene is listed for this step.
5) [Dihydrolipoyllysine-residue succinyltransferase] S-succinyldihydrolipoyllysine => Succinyl-CoA + Enzyme N6-(dihydrolipoyl)lysine. Reaction R02570. No gene is listed for this step.
6) Enzyme N6-(dihydrolipoyl)lysine <=> Enzyme N6-(lipoyl)lysine. Reaction R07618 (NOS3756_35470), as in step 4 of reaction sequence 29.
7) Succinyl-CoA <=> Succinate. ATP + Succinate + CoA <=> ADP + Orthophosphate + Succinyl-CoA (R00405, EC 6.2.1.5). Catalysed by succinyl-CoA synthetase alpha subunit: NOS3756_30710; succinyl-CoA synthetase beta subunit: NOS3756_30700.
8) Succinate <=> Fumarate. Quinone + Succinate <=> Hydroquinone + Fumarate (R02164, EC 1.3.5.1). Catalysed by succinate dehydrogenase flavoprotein subunit: NOS3756_00390; succinate dehydrogenase iron-sulfur subunit: NOS3756_51830; succinate dehydrogenase cytochrome b subunit: NOS3756_15300.
9) Fumarate <=> (S)-Malate. Reaction R01082. No gene is listed for this step.
10) (S)-Malate <=> Oxaloacetate. Reaction R00342 (NOS3756_08560), as in step 2 of reaction sequence 40.

Reaction sequence 46 (genes listed for only part of it):
1) Uroporphyrinogen III <=> Precorrin 2. 2 S-Adenosyl-L-methionine + Uroporphyrinogen III <=> 2 S-Adenosyl-L-homocysteine + Precorrin 2 (R03194, EC 2.1.1.107). Catalysed by uroporphyrin-III C-methyltransferase: NOS3756_32690; uroporphyrinogen III methyltransferase / synthase: NOS3756_25440.
2) Precorrin 2 <=> Sirohydrochlorin. Reaction R03947. No gene is listed for this step.
3) Sirohydrochlorin <=> Cobalt-sirohydrochlorin. Sirohydrochlorin + Cobalt ion <=> Cobalt-sirohydrochlorin + 2 H+ (R05807, EC 4.99.1.3). Catalysed by sirohydrochlorin cobaltochelatase: NOS3756_32700.
4) Cobalt-sirohydrochlorin <=> Cobalt-factor III. Cobalt-sirohydrochlorin + S-Adenosyl-L-methionine <=> Cobalt-factor III + S-Adenosyl-L-homocysteine (R05808, EC 2.1.1.151). Catalysed by precorrin-2/cobalt-factor-2 C20-methyltransferase: NOS3756_06410.
5) Cobalt-factor III <=> Cobalt-precorrin 4. S-Adenosyl-L-methionine + Cobalt-factor III + Reduced acceptor <=> S-Adenosyl-L-homocysteine + Cobalt-precorrin 4 + Acceptor (R11580, EC 2.1.1.272). Catalysed by cobalt-precorrin 5A hydrolase / cobalt-factor III methyltransferase / precorrin-3B C17-methyltransferase: NOS3756_32520.
6) Cobalt-precorrin 4 <=> Cobalt-precorrin 5A. Cobalt-precorrin 4 + S-Adenosyl-L-methionine <=> Cobalt-precorrin 5A + S-Adenosyl-L-homocysteine (R05810, EC 2.1.1.271). Catalysed by precorrin-4/cobalt-precorrin-4 C11-methyltransferase: NOS3756_15080.
7) Cobalt-precorrin 5A <=> Cobalt-precorrin 5B. Cobalt-precorrin 5A + H2O <=> Cobalt-precorrin 5B + Acetaldehyde (R07772, EC 3.7.1.12). Catalysed by cobalt-precorrin 5A hydrolase: NOS3756_00910; cobalt-precorrin 5A hydrolase / cobalt-factor III methyltransferase / precorrin-3B C17-methyltransferase: NOS3756_32520.
8) Cobalt-precorrin 5B <=> Cobalt-precorrin 6. Reaction R07773. No gene is listed for this step.
9) Cobalt-precorrin 6 <=> Cobalt-dihydro-precorrin 6. Cobalt-precorrin 6 + NADH + H+ <=> Cobalt-dihydro-precorrin 6 + NAD+ (R05812, EC 1.3.1.106). Catalysed by precorrin-6A/cobalt-precorrin-6A reductase: NOS3756_21460.
10) Cobalt-dihydro-precorrin 6 <=> Cobalt-precorrin 7. Cobalt-dihydro-precorrin 6 + S-Adenosyl-L-methionine <=> Cobalt-precorrin 7 + S-Adenosyl-L-homocysteine + CO2 (R07774, EC 2.1.1.196). Catalysed by precorrin-6B C5,15-methyltransferase / cobalt-precorrin-6B C5,C15-methyltransferase: NOS3756_04380; cobalt-precorrin-6B (C15)-methyltransferase: NOS3756_25960.
11) Cobalt-precorrin 7 <=> Cobalt-precorrin 8. Cobalt-precorrin 7 + S-Adenosyl-L-methionine <=> Cobalt-precorrin 8 + S-Adenosyl-L-homocysteine (R07775, EC 2.1.1.289). Catalysed by precorrin-6B C5,15-methyltransferase / cobalt-precorrin-6B C5,C15-methyltransferase: NOS3756_04380.
12) Cobalt-precorrin 8 <=> Cobyrinate (R05814, EC 5.4.99.60). Catalysed by precorrin-8X/cobalt-precorrin-8 methylmutase: NOS3756_35290, NOS3756_49990.
13) Cobyrinate <=> Cob(II)yrinate a,c diamide. Cobyrinate + 2 L-Glutamine + 2 ATP + 2 H2O <=> Cob(II)yrinate a,c diamide + 2 L-Glutamate + 2 ADP + 2 Orthophosphate (R05815, EC 6.3.5.11). Catalysed by cobyrinic acid a,c-diamide synthase: NOS3756_11790.

Reaction sequence 47 (genes listed for only part of it):
1) GTP <=> Formamidopyrimidine nucleoside triphosphate. Reaction R00428 (NOS3756_36830, NOS3756_54720), as in step 1 of reaction sequence 12.
2) Formamidopyrimidine nucleoside triphosphate <=> 2,5-Diaminopyrimidine nucleoside triphosphate. Reaction R05046 (NOS3756_36830, NOS3756_54720), as in step 2 of reaction sequence 12.
3) 2,5-Diaminopyrimidine nucleoside triphosphate <=> 2,5-Diamino-6-(5'-triphosphoryl-3',4'-trihydroxy-2'-oxopentyl)-amino-4-oxopyrimidine. Reaction R05048 (NOS3756_36830, NOS3756_54720), as in step 3 of reaction sequence 12.
4) 2,5-Diamino-6-(5'-triphosphoryl-3',4'-trihydroxy-2'-oxopentyl)-amino-4-oxopyrimidine <=> 7,8-Dihydroneopterin 3'-triphosphate. Reaction R04639 (NOS3756_36830, NOS3756_54720), as in step 4 of reaction sequence 12.
5) 7,8-Dihydroneopterin 3'-triphosphate <=> Dihydroneopterin phosphate. Reaction R04638. No gene is listed for this step.
6) Dihydroneopterin phosphate <=> 7,8-Dihydroneopterin. Reaction R04621. No gene is listed for this step.
  Alternative to steps 5-6: 7,8-Dihydroneopterin 3'-triphosphate <=> 7,8-Dihydroneopterin. 7,8-Dihydroneopterin 3'-triphosphate + 3 H2O <=> 7,8-Dihydroneopterin + 3 Orthophosphate (R04620, EC 3.1.3.1). Catalysed by alkaline phosphatase D: NOS3756_07120, NOS3756_11810, NOS3756_30400, NOS3756_40230.
7) 7,8-Dihydroneopterin <=> 6-(Hydroxymethyl)-7,8-dihydropterin. 7,8-Dihydroneopterin <=> Glycolaldehyde + 6-(Hydroxymethyl)-7,8-dihydropterin (R03504, EC 4.1.2.25). Catalysed by 7,8-dihydroneopterin aldolase/epimerase/oxygenase: NOS3756_51370.
8) 6-(Hydroxymethyl)-7,8-dihydropterin <=> 6-Hydroxymethyl-7,8-dihydropterin diphosphate. ATP + 6-(Hydroxymethyl)-7,8-dihydropterin <=> AMP + 6-Hydroxymethyl-7,8-dihydropterin diphosphate (R03503, EC 2.7.6.3). Catalysed by 2-amino-4-hydroxy-6-hydroxymethyldihydropteridine diphosphokinase: NOS3756_32750.
9) From the product of step 7: 6-(Hydroxymethyl)-7,8-dihydropterin <=> Dihydropteroate. 6-(Hydroxymethyl)-7,8-dihydropterin + 4-Aminobenzoate <=> Dihydropteroate + H2O (R03066, EC 2.5.1.15). Catalysed by dihydropteroate synthase: NOS3756_03470.
10) From the product of step 8: 6-Hydroxymethyl-7,8-dihydropterin diphosphate <=> Dihydropteroate. 6-Hydroxymethyl-7,8-dihydropterin diphosphate + 4-Aminobenzoate <=> Diphosphate + Dihydropteroate (R03067, EC 2.5.1.15). Catalysed by dihydropteroate synthase: NOS3756_03470.
11) Dihydropteroate <=> Dihydrofolate. ATP + Dihydropteroate + L-Glutamate <=> ADP + Orthophosphate + Dihydrofolate (R02237, EC 6.3.2.12, 6.3.2.17). Catalysed by dihydrofolate synthase / folylpolyglutamate synthase: NOS3756_02640.
12) Dihydrofolate <=> Tetrahydrofolate. Reaction R00936 or R00939. No gene is listed for this step.

Reaction sequence 48 (genes listed for only part of it):
1) Pyruvate <=> (S)-2-Acetolactate. (S)-2-Acetolactate + CO2 <=> 2 Pyruvate (R00226, EC 2.2.1.6). Catalysed by acetolactate synthase I/II/III large subunit: NOS3756_09370, NOS3756_19600; acetolactate synthase I/III small subunit: ilvH.
2) (S)-2-Acetolactate <=> 3-Hydroxy-3-methyl-2-oxobutanoic acid (R05071, EC 1.1.1.86). Catalysed by ketol-acid reductoisomerase: NOS3756_52180.
3) 3-Hydroxy-3-methyl-2-oxobutanoic acid => (R)-2,3-Dihydroxy-3-methylbutanoate. (R)-2,3-Dihydroxy-3-methylbutanoate + NADP+ <=> 3-Hydroxy-3-methyl-2-oxobutanoic acid + NADPH + H+ (R04440, EC 1.1.1.86). Catalysed by ketol-acid reductoisomerase: NOS3756_52180.
  Alternative to steps 2-3: (S)-2-Acetolactate => (R)-2,3-Dihydroxy-3-methylbutanoate. (R)-2,3-Dihydroxy-3-methylbutanoate + NADP+ <=> (S)-2-Acetolactate + NADPH + H+ (R04439, EC 1.1.1.86). Catalysed by ketol-acid reductoisomerase: NOS3756_52180.
4) (R)-2,3-Dihydroxy-3-methylbutanoate <=> 3-Methyl-2-oxobutanoic acid. (R)-2,3-Dihydroxy-3-methylbutanoate <=> 3-Methyl-2-oxobutanoic acid + H2O (R04441, EC 4.2.1.9). Catalysed by dihydroxy-acid dehydratase: NOS3756_07930, NOS3756_12830.
5) 3-Methyl-2-oxobutanoic acid <=> L-Valine. Reaction R01214. No gene is listed for this step.
6) New starting compound: 2-Oxobutanoate <=> (S)-2-Aceto-2-hydroxybutanoate. Pyruvate + 2-Oxobutanoate <=> (S)-2-Aceto-2-hydroxybutanoate + CO2 (R08648, EC 2.2.1.6). Catalysed by acetolactate synthase I/II/III large subunit: NOS3756_09370, NOS3756_19600; acetolactate synthase I/III small subunit: ilvH.
7) (S)-2-Aceto-2-hydroxybutanoate <=> (R)-3-Hydroxy-3-methyl-2-oxopentanoate (R05069, EC 1.1.1.86). Catalysed by ketol-acid reductoisomerase: NOS3756_52180.
8) (R)-3-Hydroxy-3-methyl-2-oxopentanoate => (R)-2,3-Dihydroxy-3-methylpentanoate. (R)-2,3-Dihydroxy-3-methylpentanoate + NADP+ <=> (R)-3-Hydroxy-3-methyl-2-oxopentanoate + NADPH + H+ (R05068, EC 1.1.1.86). Catalysed by ketol-acid reductoisomerase: NOS3756_52180.
9) (R)-2,3-Dihydroxy-3-methylpentanoate <=> (S)-3-Methyl-2-oxopentanoic acid. (R)-2,3-Dihydroxy-3-methylpentanoate <=> (S)-3-Methyl-2-oxopentanoic acid + H2O (R05070, EC 4.2.1.9). Catalysed by dihydroxy-acid dehydratase: NOS3756_07930, NOS3756_12830.
10) (S)-3-Methyl-2-oxopentanoic acid <=> L-Isoleucine. Reaction R02199. No gene is listed for this step.

Reaction sequence 49 (genes listed for only part of it):
1) 5-Phospho-alpha-D-ribose 1-diphosphate <=> 1-(5-Phospho-D-ribosyl)-ATP. 1-(5-Phospho-D-ribosyl)-ATP + Diphosphate <=> ATP + 5-Phospho-alpha-D-ribose 1-diphosphate (R01071, EC 2.4.2.17). Catalysed by ATP phosphoribosyltransferase: NOS3756_25570; ATP phosphoribosyltransferase regulatory subunit: hisZ (NOS3756_13490).
2) 1-(5-Phospho-D-ribosyl)-ATP <=> Phosphoribosyl-AMP. 1-(5-Phospho-D-ribosyl)-ATP + H2O <=> Phosphoribosyl-AMP + Diphosphate (R04035, EC 3.6.1.31). Catalysed by phosphoribosyl-AMP cyclohydrolase / phosphoribosyl-ATP pyrophosphohydrolase: NOS3756_02980.
3) Phosphoribosyl-AMP <=> 5-(5-Phospho-D-ribosylaminoformimino)-1-(5-phosphoribosyl)-imidazole-4-carboxamide. Phosphoribosyl-AMP + H2O <=> 5-(5-Phospho-D-ribosylaminoformimino)-1-(5-phosphoribosyl)-imidazole-4-carboxamide (R04037, EC 3.5.4.19). Catalysed by phosphoribosyl-AMP cyclohydrolase / phosphoribosyl-ATP pyrophosphohydrolase: NOS3756_02980.
4) 5-(5-Phospho-D-ribosylaminoformimino)-1-(5-phosphoribosyl)-imidazole-4-carboxamide <=> N-(5'-Phospho-D-1'-ribulosylformimino)-5-amino-1-(5''-phospho-D-ribosyl)-4-imidazolecarboxamide (R04640, EC 5.3.1.16). Catalysed by phosphoribosylformimino-5-aminoimidazole carboxamide ribotide isomerase: NOS3756_10170.
5) N-(5'-Phospho-D-1'-ribulosylformimino)-5-amino-1-(5''-phospho-D-ribosyl)-4-imidazolecarboxamide <=> D-erythro-1-(Imidazol-4-yl)glycerol 3-phosphate. N-(5'-Phospho-D-1'-ribulosylformimino)-5-amino-1-(5''-phospho-D-ribosyl)-4-imidazolecarboxamide + L-Glutamine <=> D-erythro-1-(Imidazol-4-yl)glycerol 3-phosphate + 1-(5'-Phosphoribosyl)-5-amino-4-imidazolecarboxamide + L-Glutamate (R04558, EC 4.3.2.10). Catalysed by imidazole glycerol-phosphate synthase subunit HisF: NOS3756_24260; imidazole glycerol-phosphate synthase subunit HisH: hisH (NOS3756_22000).
6) D-erythro-1-(Imidazol-4-yl)glycerol 3-phosphate <=> 3-(Imidazol-4-yl)-2-oxopropyl phosphate. D-erythro-1-(Imidazol-4-yl)glycerol 3-phosphate <=> 3-(Imidazol-4-yl)-2-oxopropyl phosphate + H2O (R03457, EC 4.2.1.19). Catalysed by imidazoleglycerol-phosphate dehydratase: hisB (NOS3756_03430).
7) 3-(Imidazol-4-yl)-2-oxopropyl phosphate <=> L-Histidinol phosphate. L-Histidinol phosphate + 2-Oxoglutarate <=> 3-(Imidazol-4-yl)-2-oxopropyl phosphate + L-Glutamate (R03243, EC 2.6.1.9). Catalysed by histidinol-phosphate aminotransferase: NOS3756_16100, NOS3756_34140.
8) L-Histidinol phosphate <=> L-Histidinol. Reaction R03013. No gene is listed for this step.
9) L-Histidinol <=> L-Histidinal. L-Histidinol + NAD+ <=> L-Histidinal + NADH + H+ (R03012, EC 1.1.1.23). Catalysed by histidinol dehydrogenase: hisD (NOS3756_14630), NOS3756_32120.
10) L-Histidinal <=> L-Histidine. L-Histidinal + H2O + NAD+ <=> L-Histidine + NADH + H+ (R01163, EC 1.1.1.23). Catalysed by histidinol dehydrogenase: hisD, NOS3756_32120.

Reaction sequence 50 (genes listed for only part of it):
1) D-Ribulose 1,5-bisphosphate <=> 2-Phosphoglycolate + 3-Phospho-D-glycerate. D-Ribulose 1,5-bisphosphate + Oxygen <=> 3-Phospho-D-glycerate + 2-Phosphoglycolate (R03140, EC 4.1.1.39). Catalysed by ribulose-bisphosphate carboxylase large chain: rbcL; ribulose-bisphosphate carboxylase small chain: rbcS.
2) 2-Phosphoglycolate <=> Glycolate. 2-Phosphoglycolate + H2O <=> Glycolate + Orthophosphate (R01334, EC 3.1.3.18). Catalysed by phosphoglycolate phosphatase: NOS3756_07140, NOS3756_20580, NOS3756_28870.
3) Glycolate + Oxygen <=> Glyoxylate + Hydrogen peroxide (R00475, EC 1.1.3.15). Catalysed by glycolate dehydrogenase FAD-linked subunit: NOS3756_04940; glycolate dehydrogenase FAD-binding subunit: NOS3756_50220; glycolate dehydrogenase iron-sulfur subunit: NOS3756_50230.
4) Hydrogen peroxide => Oxygen. Reaction R00009. No gene is listed for this step.
5) From the product of step 3: Glyoxylate + L-Glutamate <=> 2-Oxoglutarate + Glycine. Glycine + 2-Oxoglutarate <=> Glyoxylate + L-Glutamate (R00372, EC 2.6.1.44). Catalysed by alanine-glyoxylate transaminase / serine-glyoxylate transaminase / serine-pyruvate transaminase: NOS3756_39730.
  Alternative to step 5: Glyoxylate <=> Glycine. L-Alanine + Glyoxylate <=> Pyruvate + Glycine (R00369, EC 2.6.1.44). Catalysed by alanine-glyoxylate transaminase / serine-glyoxylate transaminase / serine-pyruvate transaminase: NOS3756_39730.
6) Glycine <=> L-Serine. 5,10-Methylenetetrahydrofolate + Glycine + H2O <=> Tetrahydrofolate + L-Serine (R00945, EC 2.1.2.1). Catalysed by glycine hydroxymethyltransferase: NOS3756_50450.
7) L-Serine + Glyoxylate <=> Hydroxypyruvate + Glycine (R00588, EC 2.6.1.45). Catalysed by alanine-glyoxylate transaminase / serine-glyoxylate transaminase / serine-pyruvate transaminase: NOS3756_39730.
8) Hydroxypyruvate <=> D-Glycerate. Reaction R01388 or R01392. No gene is listed for this step.
9) D-Glycerate <=> 3-Phospho-D-glycerate. ATP + D-Glycerate <=> ADP + 3-Phospho-D-glycerate (R01514, EC 2.7.1.31). Catalysed by D-glycerate 3-kinase: NOS3756_01680.
10) From the product of step 7: Glycine <=> Ammonia. Reaction R01221 (NOS3756_04990, NOS3756_35470, NOS3756_05010, NOS3756_05000), as in step 4 of reaction sequence 26.

Reaction sequence 51 (genes listed for only part of it):
1) Uroporphyrinogen III <=> Precorrin 2. Reaction R03194 (NOS3756_32690, NOS3756_25440), as in step 1 of reaction sequence 46.
2) Precorrin 2 <=> Precorrin 3A. S-Adenosyl-L-methionine + Precorrin 2 <=> S-Adenosyl-L-homocysteine + Precorrin 3A + H+ (R03948, EC 2.1.1.130). Catalysed by precorrin-2/cobalt-factor-2 C20-methyltransferase: NOS3756_06410.
3) Precorrin 3A <=> Precorrin 3B. Reaction R05217. No gene is listed for this step.
4) Precorrin 3B <=> Precorrin 4. S-Adenosyl-L-methionine + Precorrin 3B <=> S-Adenosyl-L-homocysteine + Precorrin 4 (R05180, EC 2.1.1.131). Catalysed by cobalt-precorrin 5A hydrolase / cobalt-factor III methyltransferase / precorrin-3B C17-methyltransferase: NOS3756_32520.
5) Precorrin 4 <=> Precorrin 5. S-Adenosyl-L-methionine + Precorrin 4 <=> S-Adenosyl-L-homocysteine + Precorrin 5 (R05181, EC 2.1.1.133). Catalysed by precorrin-4/cobalt-precorrin-4 C11-methyltransferase: NOS3756_15080.
6) Precorrin 5 <=> Precorrin 6X. Reaction R05219. No gene is listed for this step.
7) Precorrin 6X <=> Precorrin 6Y. Precorrin 6Y + NADP+ <=> Precorrin 6X + NADPH + H+ (R05150, EC 1.3.1.54). Catalysed by precorrin-6A/cobalt-precorrin-6A reductase: NOS3756_21460.
8) Precorrin 6Y <=> Precorrin 8X. 2 S-Adenosyl-L-methionine + Precorrin 6Y <=> 2 S-Adenosyl-L-homocysteine + Precorrin 8X + CO2 (R05149, EC 2.1.1.132). Catalysed by precorrin-6B C5,15-methyltransferase / cobalt-precorrin-6B C5,C15-methyltransferase: NOS3756_04380.
9) Precorrin 8X <=> Hydrogenobyrinate (R05177, EC 5.4.99.61). Catalysed by precorrin-8X/cobalt-precorrin-8 methylmutase: NOS3756_35290, NOS3756_49990.
10) Hydrogenobyrinate <=> Hydrogenobyrinate a,c diamide. Hydrogenobyrinate + 2 L-Glutamine + 2 ATP + 2 H2O <=> Hydrogenobyrinate a,c diamide + 2 Orthophosphate + 2 L-Glutamate + 2 ADP (R05224, EC 6.3.5.9). Catalysed by cobyrinic acid a,c-diamide synthase: NOS3756_11790.
11) Hydrogenobyrinate a,c diamide <=> Cob(II)yrinate a,c diamide. Hydrogenobyrinate a,c diamide + Cobalt ion + ATP + H2O <=> Cob(II)yrinate a,c diamide + Orthophosphate + ADP + H+ (R05227, EC 6.6.1.2). Catalysed by cobaltochelatase CobN: cobN (NOS3756_36920).

Reaction sequence 52 (genes listed for only part of it):
1) GTP <=> 2,5-Diamino-6-(5-phospho-D-ribosylamino)pyrimidin-4(3H)-one. GTP + 4 H2O <=> Formate + 2,5-Diamino-6-(5-phospho-D-ribosylamino)pyrimidin-4(3H)-one + 2 Orthophosphate (R00425, EC 3.5.4.25). Catalysed by 3,4-dihydroxy 2-butanone 4-phosphate synthase / GTP cyclohydrolase II: NOS3756_42110.
2) 2,5-Diamino-6-(5-phospho-D-ribosylamino)pyrimidin-4(3H)-one <=> 5-Amino-6-(5'-phosphoribosylamino)uracil. 2,5-Diamino-6-(5-phospho-D-ribosylamino)pyrimidin-4(3H)-one + H2O <=> 5-Amino-6-(5'-phosphoribosylamino)uracil + Ammonia (R03459, EC 3.5.4.26). Catalysed by diaminohydroxyphosphoribosylaminopyrimidine deaminase / 5-amino-6-(5-phosphoribosylamino)uracil reductase: NOS3756_52800.
3) 5-Amino-6-(5'-phosphoribosylamino)uracil <=> 5-Amino-6-(5'-phospho-D-ribitylamino)uracil. 5-Amino-6-(5'-phospho-D-ribitylamino)uracil + NADP+ <=> 5-Amino-6-(5'-phosphoribosylamino)uracil + NADPH + H+ (R03458, EC 1.1.1.193). Catalysed by diaminohydroxyphosphoribosylaminopyrimidine deaminase / 5-amino-6-(5-phosphoribosylamino)uracil reductase: NOS3756_52800.
4) 5-Amino-6-(5'-phospho-D-ribitylamino)uracil <=> 5-Amino-6-(1-D-ribitylamino)uracil. Reaction R07280. No gene is listed for this step.
5) New starting compound: D-Ribulose 5-phosphate <=> L-3,4-Dihydroxybutan-2-one 4-phosphate. D-Ribulose 5-phosphate <=> L-3,4-Dihydroxybutan-2-one 4-phosphate + Formate (R07281, EC 4.1.99.12). Catalysed by 3,4-dihydroxy 2-butanone 4-phosphate synthase / GTP cyclohydrolase II: NOS3756_42110.
6) 5-Amino-6-(1-D-ribitylamino)uracil + L-3,4-Dihydroxybutan-2-one 4-phosphate <=> 6,7-Dimethyl-8-(D-ribityl)lumazine. 5-Amino-6-(1-D-ribitylamino)uracil + L-3,4-Dihydroxybutan-2-one 4-phosphate <=> 6,7-Dimethyl-8-(D-ribityl)lumazine + 2 H2O + Orthophosphate (R04457, EC 2.5.1.78). Catalysed by 6,7-dimethyl-8-ribityllumazine synthase: NOS3756_29210.
7) 6,7-Dimethyl-8-(D-ribityl)lumazine <=> Riboflavin. 2 6,7-Dimethyl-8-(D-ribityl)lumazine <=> Riboflavin + 5-Amino-6-(1-D-ribitylamino)uracil (R00066, EC 2.5.1.9). Catalysed by riboflavin synthase: NOS3756_04800.
8) Riboflavin <=> FMN. ATP + Riboflavin <=> ADP + FMN (R00549, EC 2.7.1.26). Catalysed by riboflavin kinase / FMN adenylyltransferase: NOS3756_30010.
9) FMN <=> FAD. ATP + FMN <=> Diphosphate + FAD (R00161, EC 2.7.7.2). Catalysed by riboflavin kinase / FMN adenylyltransferase: NOS3756_30010.

Reaction sequence 53:
1) Cob(II)yrinate a,c diamide <=> Adenosyl cobyrinate a,c diamide. 2 ATP + 2 Cob(II)yrinate a,c diamide + [Reduced NADPH---hemoprotein reductase] <=> 2 Triphosphate + 2 Adenosyl cobyrinate a,c diamide + [Oxidized NADPH---hemoprotein reductase] (R12184, EC 2.5.1.17). Catalysed by cob(I)alamin adenosyltransferase: NOS3756_41550; cob(I)alamin adenosyltransferase: NOS3756_07690, NOS3756_47370.
2) Adenosyl cobyrinate a,c diamide <=> Adenosyl cobyrinate hexaamide. Adenosyl cobyrinate a,c diamide + 4 L-Glutamine + 4 ATP + 4 H2O <=> Adenosyl cobyrinate hexaamide + 4 L-Glutamate + 4 Orthophosphate + 4 ADP (R05225, EC 6.3.5.10). Catalysed by adenosylcobyric acid synthase: NOS3756_07810.
3) Adenosyl cobyrinate hexaamide <=> Adenosyl cobinamide. ATP + Adenosyl cobyrinate hexaamide + (R)-1-Aminopropan-2-ol <=> ADP + Orthophosphate + Adenosyl cobinamide (R07302, EC 6.3.1.10). Catalysed by adenosylcobinamide-phosphate synthase: cobD (NOS3756_25780).

Name of this pathway: Metabolic pathways - Nostoc sp. NIES-3756
KEGG pathway non01100
